Organism: Mus musculus
Category: Metabolic
Propagated by homology from PW033798

## Summary
A triglyceride (TG, triacylglycerol, TAG, or triacylglyceride) is an ester derived from glycerol and three fatty acids. Triglycerides are the main constituents of body fat in humans and other animals, as well as vegetable fat. They are also present in the blood to enable the bidirectional transference of adipose fat and blood glucose from the liver, and are a major component of human skin oils (Wikipedia). De novo biosynthesis of triglycerides is also known as the phosphatidic acid pathway, and it is mainly associated with the liver and adipose tissue. All membrane-localized enzymes are coloured dark green in the image. First, dihydroxyacetone phosphate (or glycerone phosphate) from glycolysis is used by the cytosolic enzyme glycerol-3-phosphate dehydrogenase [NAD(+)] to synthesize sn-glycerol 3-phosphate. Second, the mitochondrial outer membrane enzyme glycerol-3-phosphate acyltransferase esterifies an acyl-group to the sn-1 position of sn-glycerol 3-phosphate to form 1-acyl-sn-glycerol 3-phosphate (lysophosphatidic acid or LPA). The next three steps are localized to the endoplasmic reticulum membrane. The enzyme 1-acyl-sn-glycerol-3-phosphate acyltransferase converts LPA into phosphatidic acid (1,2-diacyl-sn-glycerol 3-phosphate) by esterifying an acyl-group to the sn-2 position of the glycerol backbone. Next, magnesium-dependent phosphatidate phosphatase catalyzes the conversion of phosphatidic acid into diacylglycerol. Last, the enzyme diacylglycerol O-acyltransferase synthesizes triacylglycerol from diacylglycerol and a fatty acyl-CoA.

## Reactions and transport
1. NADH + Dihydroxyacetone phosphate + Hydrogen Ion => NAD + Glycerol 3-phosphate; catalyst: Glycerol-3-phosphate dehydrogenase [NAD(+)], cytoplasmic (Gpd1)
2. Palmitoleyl-CoA + Glycerol 3-phosphate => Coenzyme A + LPA(16:1(9Z)/0:0); catalyst: Glycerol-3-phosphate acyltransferase 1, mitochondrial (Gpam)
3. Transport: LPA(16:1(9Z)/0:0) [Mitochondrial Outer Membrane] => LPA(16:1(9Z)/0:0) [Endoplasmic Reticulum Membrane]
4. LPA(16:1(9Z)/0:0) + Dihomo-gamma-Linolenoyl-CoA => Coenzyme A + PA(16:1(9Z)/20:3(8Z,11Z,14Z)); catalyst: 1-acyl-sn-glycerol-3-phosphate acyltransferase beta (Agpat2)
5. Water + PA(16:1(9Z)/20:3(8Z,11Z,14Z)) => Phosphate + DG(16:1(9Z)/20:3(8Z,11Z,14Z)/0:0); catalyst: Phosphatidate phosphatase LPIN1 (Lpin1)
6. Dihomo-gamma-Linolenoyl-CoA + DG(16:1(9Z)/20:3(8Z,11Z,14Z)/0:0) => Coenzyme A + TG(16:1(9Z)/20:3(8Z,11Z,14Z)/20:3(8Z,11Z,14Z)); catalyst: Diacylglycerol O-acyltransferase 1 (Dgat1)

## Linked pathways
Glycolysis via Dihydroxyacetone phosphate

## Proteins
Diacylglycerol O-acyltransferase 1 (Dgat1, Q9Z2A7); Glycerol-3-phosphate acyltransferase 1, mitochondrial (Gpam, Q61586); Phosphatidate phosphatase LPIN1 (Lpin1, Q91ZP3); 1-acyl-sn-glycerol-3-phosphate acyltransferase beta (Agpat2, Q8K3K7); Glycerol-3-phosphate dehydrogenase [NAD(+)], cytoplasmic (Gpd1, P13707)

## Metabolites
Coenzyme A; DG(16:1(9Z)/20:3(8Z,11Z,14Z)/0:0); Dihomo-gamma-Linolenoyl-CoA; Dihydroxyacetone phosphate; Glycerol 3-phosphate; Hydrogen Ion; LPA(16:1(9Z)/0:0); NAD; NADH; PA(16:1(9Z)/20:3(8Z,11Z,14Z)); Palmitoleyl-CoA; Phosphate; TG(16:1(9Z)/20:3(8Z,11Z,14Z)/20:3(8Z,11Z,14Z)); Water

## References
PMID 8944226

Pathway: De Novo Triacylglycerol Biosynthesis TG(16:1(9Z)/20:3(8Z,11Z,14Z)/20:3(8Z,11Z,14Z)) (SMP0065706, PW066716)